A KEGG organism pathway
Organism: Sphingopyxis sp. PAMC25046 (Prokaryotes > Bacteria > Alphaproteobacteria > Sphingopyxis)
Genes are placed on KEGG's reference pathway by orthology. The organism may not use every step.
Only part of this genome's gene assignments is listed here. (part 2 of 2)

Reaction sequence 14 (genes listed for only part of it):
Step 1: L-Glutamyl-tRNA(Glu) => (S)-4-Amino-5-oxopentanoate. Reaction R04109.
Step 2: (S)-4-Amino-5-oxopentanoate => 5-Aminolevulinate. Reaction R02272.
Step 3: 5-Aminolevulinate => Porphobilinogen. Reaction R00036 (hemB), as in step 4 of reaction sequence 11.
Step 4: Porphobilinogen => Hydroxymethylbilane. Reaction R00084 (hemC), as in step 5 of reaction sequence 11.
Step 5: Hydroxymethylbilane => Uroporphyrinogen III. Reaction R03165 (E5675_21110), as in step 6 of reaction sequence 11.
Step 6: Uroporphyrinogen III => Precorrin 2. 2 S-Adenosyl-L-methionine + Uroporphyrinogen III <=> 2 S-Adenosyl-L-homocysteine + Precorrin 2 (R03194, EC 2.1.1.107). Catalysed by uroporphyrin-III C-methyltransferase / precorrin-2 dehydrogenase / sirohydrochlorin ferrochelatase: E5675_03795; uroporphyrin-III C-methyltransferase: cobA (E5675_09220), E5675_13435, cobA (E5675_21340).
Step 7: Precorrin 2 => Sirohydrochlorin. Precorrin 2 + NAD+ <=> Sirohydrochlorin + NADH + H+ (R03947, EC 1.3.1.76). Catalysed by uroporphyrin-III C-methyltransferase / precorrin-2 dehydrogenase / sirohydrochlorin ferrochelatase: E5675_03795.
Step 8: Sirohydrochlorin => Siroheme. Siroheme + 2 H+ <=> Fe2+ + Sirohydrochlorin (R02864, EC 4.99.1.4). Catalysed by uroporphyrin-III C-methyltransferase / precorrin-2 dehydrogenase / sirohydrochlorin ferrochelatase: E5675_03795.

Reaction sequence 15 (genes listed for only part of it):
Step 1: L-Tryptophan => L-Formylkynurenine. L-Tryptophan + Oxygen <=> L-Formylkynurenine (R00678, EC 1.13.11.11). Catalysed by tryptophan 2,3-dioxygenase: E5675_13135.
Step 2: L-Formylkynurenine => L-Kynurenine. L-Formylkynurenine + H2O <=> Formate + L-Kynurenine (R01959, EC 3.5.1.9). Catalysed by arylformamidase: kynB (E5675_13130).
Step 3: L-Kynurenine => 3-Hydroxy-L-kynurenine. Reaction R01960.
Step 4: 3-Hydroxy-L-kynurenine => 3-Hydroxyanthranilate. 3-Hydroxy-L-kynurenine + H2O <=> 3-Hydroxyanthranilate + L-Alanine (R02668, EC 3.7.1.3). Catalysed by kynureninase: kynU (E5675_13125).
Step 5: 3-Hydroxyanthranilate => 2-Amino-3-carboxymuconate semialdehyde. Reaction R02665.
Step 6: 2-Amino-3-carboxymuconate semialdehyde => Quinolinate. Quinolinate + H2O <=> 2-Amino-3-carboxymuconate semialdehyde (R04293). Non-enzymatic.
Step 7: Quinolinate => Nicotinate D-ribonucleotide. Reaction R03348 (nadC), as in step 3 of reaction sequence 3.
Step 8: Nicotinate D-ribonucleotide => Deamino-NAD+. Reaction R03005 (E5675_03475), as in step 4 of reaction sequence 3.
Step 9: Deamino-NAD+ => NAD+. Reaction R00189 (E5675_19690), as in step 5 of reaction sequence 3.

Reaction sequence 16 (genes listed for only part of it):
Step 1: Sulfur-carrier protein => Adenylyl-[sulfur-carrier protein]. Reaction R07459.
Step 2: Adenylyl-[sulfur-carrier protein] => Thiocarboxy-[sulfur-carrier protein]. Reaction R07461.
Step 3: New starting compound: L-Tyrosine => Iminoglycine. Reaction R10246.
Step 4: 1-Deoxy-D-xylulose 5-phosphate + Iminoglycine + Thiocarboxy-[sulfur-carrier protein] => 2-[(2R,5Z)-2-Carboxy-4-methylthiazol-5(2H)-ylidene]ethyl phosphate. 1-Deoxy-D-xylulose 5-phosphate + Iminoglycine + Thiocarboxy-[sulfur-carrier protein] <=> 2-[(2R,5Z)-2-Carboxy-4-methylthiazol-5(2H)-ylidene]ethyl phosphate + Sulfur-carrier protein + 2 H2O (R10247, EC 2.8.1.10). Catalysed by thiazole synthase: E5675_19290.
Step 5: 2-[(2R,5Z)-2-Carboxy-4-methylthiazol-5(2H)-ylidene]ethyl phosphate => 2-(2-Carboxy-4-methylthiazol-5-yl)ethyl phosphate. Reaction R09977.
Step 6: New starting compound: Aminoimidazole ribotide => 4-Amino-2-methyl-5-(phosphooxymethyl)pyrimidine. Aminoimidazole ribotide + S-Adenosyl-L-methionine <=> 4-Amino-2-methyl-5-(phosphooxymethyl)pyrimidine + 5'-Deoxyadenosine + L-Methionine + Formate + CO (R03472, EC 4.1.99.17). Catalysed by phosphomethylpyrimidine synthase: thiC (E5675_19765).
Step 7: 4-Amino-2-methyl-5-(phosphooxymethyl)pyrimidine => 4-Amino-5-hydroxymethyl-2-methylpyrimidine diphosphate. ATP + 4-Amino-2-methyl-5-(phosphooxymethyl)pyrimidine <=> ADP + 4-Amino-5-hydroxymethyl-2-methylpyrimidine diphosphate (R04509, EC 2.7.4.7). Catalysed by hydroxymethylpyrimidine/phosphomethylpyrimidine kinase: thiD (E5675_12490).
Step 8: 4-Amino-5-hydroxymethyl-2-methylpyrimidine diphosphate + 2-(2-Carboxy-4-methylthiazol-5-yl)ethyl phosphate => Thiamin monophosphate. 4-Amino-5-hydroxymethyl-2-methylpyrimidine diphosphate + 2-(2-Carboxy-4-methylthiazol-5-yl)ethyl phosphate <=> Thiamin monophosphate + Diphosphate + CO2 (R10712, EC 2.5.1.3). Catalysed by thiamine-phosphate pyrophosphorylase: thiE (E5675_12020), E5675_20585.
Step 9: Thiamin monophosphate => Thiamin diphosphate. ATP + Thiamin monophosphate <=> ADP + Thiamin diphosphate (R00617, EC 2.7.4.16). Catalysed by thiamine-monophosphate kinase: thiL (E5675_13570).

Reaction sequence 17 (genes listed for only part of it):
Step 1: Chorismate <=> 4-Hydroxybenzoate. Reaction R01302.
Step 2: 4-Hydroxybenzoate + all-trans-Polyprenyl diphosphate => 4-Hydroxy-3-polyprenylbenzoate. all-trans-Polyprenyl diphosphate + 4-Hydroxybenzoate <=> 4-Hydroxy-3-polyprenylbenzoate + Diphosphate (R05000, EC 2.5.1.39). Catalysed by 4-hydroxybenzoate polyprenyltransferase: E5675_19190.
Step 3: 4-Hydroxy-3-polyprenylbenzoate => 2-Polyprenylphenol. Reaction R04985.
Step 4: 2-Polyprenylphenol => 2-Polyprenyl-6-hydroxyphenol. Reaction R08768.
Step 5: 2-Polyprenyl-6-hydroxyphenol => 2-Polyprenyl-6-methoxyphenol. 2-Polyprenyl-6-hydroxyphenol + S-Adenosyl-L-methionine <=> 2-Polyprenyl-6-methoxyphenol + S-Adenosyl-L-homocysteine (R08769, EC 2.1.1.222). Catalysed by 2-polyprenyl-6-hydroxyphenyl methylase / 3-demethylubiquinone-9 3-methyltransferase: E5675_05250, ubiG (E5675_05300).
Step 6: 2-Polyprenyl-6-methoxyphenol => 2-Methoxy-6-all-trans-polyprenyl-1,4-benzoquinol. Reaction R12658.
Step 7: 2-Methoxy-6-all-trans-polyprenyl-1,4-benzoquinol => 5-Methoxy-2-methyl-3-(all-trans-polyprenyl)benzene-1,4-diol. S-Adenosyl-L-methionine + 2-Methoxy-6-all-trans-polyprenyl-1,4-benzoquinol <=> S-Adenosyl-L-homocysteine + 5-Methoxy-2-methyl-3-(all-trans-polyprenyl)benzene-1,4-diol (R09737, EC 2.1.1.201). Catalysed by demethylmenaquinone methyltransferase / 2-methoxy-6-polyprenyl-1,4-benzoquinol methylase: E5675_02385.
Step 8: 5-Methoxy-2-methyl-3-(all-trans-polyprenyl)benzene-1,4-diol => 3-Demethylubiquinol. 5-Methoxy-2-methyl-3-(all-trans-polyprenyl)benzene-1,4-diol + Reduced acceptor + Oxygen <=> 3-Demethylubiquinol + Acceptor + H2O (R12067, EC 1.14.99.60). Catalysed by 3-demethoxyubiquinol 3-hydroxylase: E5675_03445.
Step 9: 3-Demethylubiquinol => Ubiquinol. S-Adenosyl-L-methionine + 3-Demethylubiquinol <=> S-Adenosyl-L-homocysteine + Ubiquinol (R12657, EC 2.1.1.64). Catalysed by 2-polyprenyl-6-hydroxyphenyl methylase / 3-demethylubiquinone-9 3-methyltransferase: E5675_05250, ubiG.

Reaction sequence 18 (genes listed for only part of it):
Step 1: D-Erythrose 4-phosphate <=> 4-Phospho-D-erythronate. Reaction R01825.
Step 2: 4-Phospho-D-erythronate <=> 2-Oxo-3-hydroxy-4-phosphobutanoate. Reaction R04210.
Step 3: 2-Oxo-3-hydroxy-4-phosphobutanoate <=> O-Phospho-4-hydroxy-L-threonine. O-Phospho-4-hydroxy-L-threonine + 2-Oxoglutarate <=> 2-Oxo-3-hydroxy-4-phosphobutanoate + L-Glutamate (R05085, EC 2.6.1.52). Catalysed by phosphoserine aminotransferase: E5675_14460.
Step 4: O-Phospho-4-hydroxy-L-threonine => 2-Amino-3-oxo-4-phosphonooxybutyrate. O-Phospho-4-hydroxy-L-threonine + NAD+ <=> 2-Amino-3-oxo-4-phosphonooxybutyrate + NADH + H+ (R05681, EC 1.1.1.262). Catalysed by 4-hydroxythreonine-4-phosphate dehydrogenase: pdxA (E5675_06985).
Step 5: 2-Amino-3-oxo-4-phosphonooxybutyrate => 3-Amino-2-oxopropyl phosphate. 2-Amino-3-oxo-4-phosphonooxybutyrate <=> 3-Amino-2-oxopropyl phosphate + CO2 (R07406, EC 1.1.1.262). Catalysed by 4-hydroxythreonine-4-phosphate dehydrogenase: pdxA.
Step 6: 3-Amino-2-oxopropyl phosphate => Pyridoxine phosphate. 3-Amino-2-oxopropyl phosphate + 1-Deoxy-D-xylulose 5-phosphate <=> Pyridoxine phosphate + Orthophosphate + 2 H2O (R05838, EC 2.6.99.2). Catalysed by pyridoxine 5-phosphate synthase: E5675_08020.
Step 7: Pyridoxine phosphate => Pyridoxal phosphate. Pyridoxine phosphate + Oxygen <=> Hydrogen peroxide + Pyridoxal phosphate (R00278, EC 1.4.3.5). Catalysed by pyridoxamine 5'-phosphate oxidase: pdxH (E5675_14025).

Reaction sequence 19 (genes listed for only part of it):
Step 1: Tetrahydrofolate => 5,10-Methylenetetrahydrofolate. 5,10-Methylenetetrahydrofolate + Glycine + H2O <=> Tetrahydrofolate + L-Serine (R00945, EC 2.1.2.1). Catalysed by glycine hydroxymethyltransferase: E5675_13040.
Step 2: 5,10-Methylenetetrahydrofolate <=> 5,10-Methenyltetrahydrofolate. 5,10-Methylenetetrahydrofolate + NADP+ <=> 5,10-Methenyltetrahydrofolate + NADPH (R01220, EC 1.5.1.5). Catalysed by methylenetetrahydrofolate dehydrogenase (NADP+) / methenyltetrahydrofolate cyclohydrolase: folD (E5675_00950).
Step 3: 5,10-Methenyltetrahydrofolate <=> 10-Formyltetrahydrofolate. 5,10-Methenyltetrahydrofolate + H2O <=> 10-Formyltetrahydrofolate + H+ (R01655, EC 3.5.4.9). Catalysed by methylenetetrahydrofolate dehydrogenase (NADP+) / methenyltetrahydrofolate cyclohydrolase: folD.
Step 4: 10-Formyltetrahydrofolate => Tetrahydrofolate. Reaction R00943.

Reaction sequence 20 (genes listed for only part of it):
Step 1: L-Valine <=> 3-Methyl-2-oxobutanoic acid. L-Valine + 2-Oxoglutarate <=> 3-Methyl-2-oxobutanoic acid + L-Glutamate (R01214, EC 2.6.1.42). Catalysed by branched-chain amino acid aminotransferase: E5675_16825.
Step 2: 3-Methyl-2-oxobutanoic acid => 2-Dehydropantoate. 5,10-Methylenetetrahydrofolate + 3-Methyl-2-oxobutanoic acid + H2O <=> Tetrahydrofolate + 2-Dehydropantoate (R01226, EC 2.1.2.11). Catalysed by 3-methyl-2-oxobutanoate hydroxymethyltransferase: panB (E5675_17190).
Step 3: 2-Dehydropantoate => (R)-Pantoate. Reaction R02472.
Step 4: New starting compound: L-Aspartate => beta-Alanine. Reaction R00489.
Step 5: (R)-Pantoate + beta-Alanine => Pantothenate. ATP + (R)-Pantoate + beta-Alanine <=> AMP + Diphosphate + Pantothenate (R02473, EC 6.3.2.1). Catalysed by pantoate--beta-alanine ligase: E5675_20410.

Further reactions:
- Hydrogenobyrinate a,c diamide => Cob(II)yrinate a,c diamide. Hydrogenobyrinate a,c diamide + Cobalt ion + ATP + H2O <=> Cob(II)yrinate a,c diamide + Orthophosphate + ADP + H+ (R05227, EC 6.6.1.2). Catalysed by cobaltochelatase CobS: cobS (E5675_14085); cobaltochelatase CobT: cobT (E5675_14100).
- Demethylmenaquinol => Menaquinol. Demethylmenaquinol + S-Adenosyl-L-methionine <=> Menaquinol + S-Adenosyl-L-homocysteine (R09736, EC 2.1.1.163). Catalysed by demethylmenaquinone methyltransferase / 2-methoxy-6-polyprenyl-1,4-benzoquinol methylase: E5675_02385.
- Coproporphyrin III => Fe-coproporphyrin III. Fe-coproporphyrin III + 2 H+ <=> Coproporphyrin III + Fe2+ (R11329, EC 4.99.1.9). Catalysed by protoporphyrin/coproporphyrin ferrochelatase: E5675_00125, E5675_02695.
- D-Fructose 6-phosphate => D-Mannose 6-phosphate. D-Mannose 6-phosphate <=> D-Fructose 6-phosphate (R00772, EC 5.3.1.8). Catalysed by mannose-6-phosphate isomerase: E5675_10050, E5675_14285, E5675_15705.
- Glycine => 5-Aminolevulinate. Succinyl-CoA + Glycine <=> 5-Aminolevulinate + CoA + CO2 (R00830, EC 2.3.1.37). Catalysed by 5-aminolevulinate synthase: hemA (E5675_11090).
- 6-(Hydroxymethyl)-7,8-dihydropterin => Dihydropteroate. 6-(Hydroxymethyl)-7,8-dihydropterin + 4-Aminobenzoate <=> Dihydropteroate + H2O (R03066, EC 2.5.1.15). Catalysed by dihydropteroate synthase: folP (E5675_12465).
- 6-Hydroxymethyl-7,8-dihydropterin diphosphate => Dihydropteroate. 6-Hydroxymethyl-7,8-dihydropterin diphosphate + 4-Aminobenzoate <=> Diphosphate + Dihydropteroate (R03067, EC 2.5.1.15). Catalysed by dihydropteroate synthase: folP.
- Dihydropteroate => Dihydrofolate. ATP + Dihydropteroate + L-Glutamate <=> ADP + Orthophosphate + Dihydrofolate (R02237, EC 6.3.2.12, 6.3.2.17). Catalysed by dihydrofolate synthase / folylpolyglutamate synthase: E5675_11700.
- Dihydrofolate <=> Tetrahydrofolate. Tetrahydrofolate + NAD+ <=> Dihydrofolate + NADH + H+ (R00936, EC 1.5.1.3). Catalysed by dihydrofolate reductase: E5675_19595.
- Dihydrofolate <=> Tetrahydrofolate. Tetrahydrofolate + NADP+ <=> Dihydrofolate + NADPH + H+ (R00939, EC 1.5.1.3). Catalysed by dihydrofolate reductase: E5675_19595.
- D-Glucose 1-phosphate => UDP-glucose. UTP + D-Glucose 1-phosphate <=> Diphosphate + UDP-glucose (R00289, EC 2.7.7.9). Catalysed by UTP--glucose-1-phosphate uridylyltransferase: E5675_05070, galU (E5675_17485).
- UDP-glucose => UDP-glucuronate. UDP-glucose + H2O + 2 NAD+ <=> UDP-glucuronate + 2 NADH + 2 H+ (R00286, EC 1.1.1.22). Catalysed by UDPglucose 6-dehydrogenase: E5675_05055, E5675_10160.
- L-Gulonate => L-Gulono-1,4-lactone. L-Gulono-1,4-lactone + H2O <=> L-Gulonate (R02933, EC 3.1.1.17). Catalysed by gluconolactonase: E5675_02560, E5675_13340.
- 3-Aminopropanal => beta-Alanine. 3-Aminopropanal + NAD+ + H2O <=> beta-Alanine + NADH + H+ (R00904, EC 1.2.1.3). Catalysed by aldehyde dehydrogenase (NAD+): E5675_02940.
- 8-Amino-7-(carboxyamino)nonanoate => Dethiobiotin. 8-Amino-7-(carboxyamino)nonanoate + ATP <=> Dethiobiotin + ADP + Orthophosphate (R12934, EC 6.3.3.3). Catalysed by dethiobiotin synthetase: bioD.
- 7,8-Dihydroneopterin 3'-triphosphate => 7,8-Dihydroneopterin. 7,8-Dihydroneopterin 3'-triphosphate + 3 H2O <=> 7,8-Dihydroneopterin + 3 Orthophosphate (R04620, EC 3.1.3.1). Catalysed by alkaline phosphatase D: E5675_03490, E5675_09840, E5675_16060, E5675_17855.
- Chorismate => 4-Amino-4-deoxychorismate. Chorismate + L-Glutamine <=> 4-Amino-4-deoxychorismate + L-Glutamate (R01716, EC 2.6.1.85). Catalysed by para-aminobenzoate synthetase / 4-amino-4-deoxychorismate lyase: pabB (E5675_03115).
- 4-Amino-4-deoxychorismate => 4-Aminobenzoate. 4-Amino-4-deoxychorismate <=> 4-Aminobenzoate + Pyruvate (R05553, EC 4.1.3.38). Catalysed by para-aminobenzoate synthetase / 4-amino-4-deoxychorismate lyase: pabB.
- Phylloquinone => Phylloquinol. Phylloquinone + NADH + H+ <=> Phylloquinol + NAD+ (R03816, EC 1.6.5.2). Catalysed by NAD(P)H dehydrogenase (quinone): E5675_09095.
- Heme => Heme O. Heme + H2O + trans,trans-Farnesyl diphosphate <=> Heme O + Diphosphate (R07411, EC 2.5.1.141). Catalysed by heme o synthase: E5675_08040.
- Heme O => Heme A. Heme O + H2O + 2 Acceptor <=> Heme A + 2 Reduced acceptor (R07412, EC 1.17.99.9). Catalysed by heme a synthase: E5675_17455.
- GTP => 7,8-Dihydroneopterin 3'-triphosphate. GTP + H2O <=> 7,8-Dihydroneopterin 3'-triphosphate + Formate (R00424, EC 3.5.4.16). Catalysed by GTP cyclohydrolase IA: folE (E5675_00095), folE (E5675_07915).
- 4-Methyl-5-(2-phosphooxyethyl)thiazole + 4-Amino-5-hydroxymethyl-2-methylpyrimidine diphosphate => Thiamin monophosphate. 4-Amino-5-hydroxymethyl-2-methylpyrimidine diphosphate + 4-Methyl-5-(2-phosphooxyethyl)thiazole <=> Diphosphate + Thiamin monophosphate (R03223, EC 2.5.1.3). Catalysed by thiamine-phosphate pyrophosphorylase: thiE, E5675_20585.
- Menaquinone => Menaquinol. Menaquinone + H+ + NADH <=> Menaquinol + NAD+ (R02964, EC 1.6.5.2). Catalysed by NAD(P)H dehydrogenase (quinone): E5675_09095.
- NAD+ => NADP+. ATP + NAD+ <=> ADP + NADP+ (R00104, EC 2.7.1.23). Catalysed by NAD+ kinase: E5675_04765.
- Dihydrofolate <=> Folate. Dihydrofolate + NAD+ <=> Folate + NADH + H+ (R02235, EC 1.5.1.3). Catalysed by dihydrofolate reductase: E5675_19595.
- Folate => Tetrahydrofolate. Tetrahydrofolate + 2 NAD+ <=> Folate + 2 NADH + 2 H+ (R00937, EC 1.5.1.3). Catalysed by dihydrofolate reductase: E5675_19595.
- Tetrahydrofolate <=> THF-L-glutamate. ATP + Tetrahydrofolate + L-Glutamate <=> ADP + Orthophosphate + THF-L-glutamate (R00942, EC 6.3.2.17). Catalysed by dihydrofolate synthase / folylpolyglutamate synthase: E5675_11700.
- Folate => Tetrahydrofolate. Tetrahydrofolate + 2 NADP+ <=> Folate + 2 NADPH + 2 H+ (R00940, EC 1.5.1.3). Catalysed by dihydrofolate reductase: E5675_19595.
- Dihydrofolate <=> Folate. Dihydrofolate + NADP+ <=> Folate + NADPH + H+ (R02236, EC 1.5.1.3). Catalysed by dihydrofolate reductase: E5675_19595.
- UDP-glucuronate <=> UDP-D-galacturonate (R01385, EC 5.1.3.6). Catalysed by UDP-glucuronate 4-epimerase: E5675_05050, E5675_10150.
- 4-Amino-5-hydroxymethyl-2-methylpyrimidine => 4-Amino-2-methyl-5-(phosphooxymethyl)pyrimidine. ATP + 4-Amino-5-hydroxymethyl-2-methylpyrimidine <=> ADP + 4-Amino-2-methyl-5-(phosphooxymethyl)pyrimidine (R03471, EC 2.7.1.49). Catalysed by hydroxymethylpyrimidine/phosphomethylpyrimidine kinase: thiD.
- Enzyme N6-(dihydrolipoyl)lysine <=> Enzyme N6-(lipoyl)lysine. Enzyme N6-(dihydrolipoyl)lysine + NAD+ <=> Enzyme N6-(lipoyl)lysine + NADH + H+ (R07618, EC 1.8.1.4). Catalysed by dihydrolipoyl dehydrogenase: lpdA (E5675_10895), lpdA (E5675_17330).
- L-Methionine => S-Adenosyl-L-methionine. Orthophosphate + Diphosphate + S-Adenosyl-L-methionine <=> ATP + L-Methionine + H2O (R00177, EC 2.5.1.6). Catalysed by S-adenosylmethionine synthetase: E5675_18430.
- Cob(I)alamin => Cobamide coenzyme. ATP + Cob(I)alamin <=> Triphosphate + Cobamide coenzyme (R01492, EC 2.5.1.17). Catalysed by cob(I)alamin adenosyltransferase: E5675_00890; cob(I)alamin adenosyltransferase: cobO.
- 3-(4-Hydroxyphenyl)pyruvate => Homogentisate. 3-(4-Hydroxyphenyl)pyruvate + Oxygen <=> Homogentisate + CO2 (R02521, EC 1.13.11.27). Catalysed by 4-hydroxyphenylpyruvate dioxygenase: hppD (E5675_18735).
- L-Cysteine => [Enzyme]-S-sulfanylcysteine. [Enzyme]-cysteine + L-Cysteine <=> [Enzyme]-S-sulfanylcysteine + L-Alanine (R07460, EC 2.8.1.7). Catalysed by cysteine desulfurase: E5675_13025.
- 7,8-Dihydrobiopterin => Tetrahydrobiopterin. Tetrahydrobiopterin + NADP+ <=> 7,8-Dihydrobiopterin + NADPH + H+ (R11765, EC 1.5.1.3). Catalysed by dihydrofolate reductase: E5675_19595.
- THF-polyglutamate <=> THF-polyglutamate. ATP + THF-polyglutamate(n) + L-Glutamate <=> ADP + Orthophosphate + THF-polyglutamate(n+1) (R04241, EC 6.3.2.17). Catalysed by dihydrofolate synthase / folylpolyglutamate synthase: E5675_11700.

Other genes on the map:
- folK (E5675_10225): 2-amino-4-hydroxy-6-hydroxymethyldihydropteridine diphosphokinase [K00950; EC 2.7.6.3]

The pathway described above: Biosynthesis of cofactors - Sphingopyxis sp. PAMC25046
KEGG pathway sphx01240

Modules complete in this genome:
- Adenine ribonucleotide biosynthesis, IMP => ADP,ATP (M00049)
- Pyrimidine ribonucleotide biosynthesis, UMP => UDP/UTP,CDP/CTP (M00052)
- NAD biosynthesis, aspartate => quinolinate => NAD (M00115)
- Glutathione biosynthesis, glutamate => glutathione (M00118)
- Coenzyme A biosynthesis, pantothenate => CoA (M00120)
- Cobalamin biosynthesis, cobyrinate a,c-diamide => cobalamin (M00122)
- Biotin biosynthesis, pimeloyl-ACP/CoA => biotin (M00123)
- Lipoic acid biosynthesis, plants and bacteria, octanoyl-ACP => dihydrolipoyl-E2/H (M00881)
- Molybdenum cofactor biosynthesis, GTP => molybdenum cofactor (M00880)
